One subsystem of Lactobacillus reuteri MM4-1A (Tjmoutinho/Lactobacillus), a genome-scale metabolic model of Limosilactobacillus reuteri MM4-1A: 5 reactions and 4 genes.
The model file names no subsystems; reactions are grouped by the subsystem or pathway that their identifiers have in BiGG, VMH, KEGG or MetaCyc, so a group may be only a fragment of its pathway.

- H2O + H+ + 2-Phenylacetamide <-> NH3 + PACT in the cytosol. 2-phenylacetamide amidohydrolase (EC 3.5.1.4), encoded by 548485_._3_._peg_._1669.
- NAD + CoA + Acetaldehyde <-> NADH + Acetyl-CoA + H+ in the cytosol. acetaldehyde:NAD+ oxidoreductase (CoA-acetylating) (EC 1.2.1.10), encoded by 548485_._3_._peg_._1694.
- H2O + 2-Hydroxy-6-oxonona-2,4-diene-1,9-dioate -> Succinate + H+ + Oxopent-4-enoate in the cytosol. 2-Hydroxy-6-oxonona-2,4-diene-1,9-dioate succinylhydrolase (EC 3.7.1.-, 3.7.1.14), encoded by 548485_._3_._peg_._124.
- H2O + 2-Hydroxy-6-ketononatrienedioate -> H+ + Fumarate + Oxopent-4-enoate in the cytosol. 2-hydroxy-6-ketononotrienedioate hydrolase (EC 3.7.1.-, 3.7.1.14), encoded by 548485_._3_._peg_._124.
- NAD + 4 H+ + (3S)-3-Hydroxyadipyl-CoA <-> NADH + 3-Oxoadipyl-CoA in the cytosol. (S)-3-hydroxyacyl-CoA:NAD+ oxidoreductase (EC 1.1.1.157, 1.1.1.35), encoded by 548485_._3_._peg_._47 or 548485_._3_._peg_._47.

Genes: 548485_._3_._peg_._1669, 548485_._3_._peg_._1694, 548485_._3_._peg_._124, 548485_._3_._peg_._47

Subsystem: Phenylalanine metabolism